One carbon pool by folate - Helicobacter pylori Puno135
KEGG pathway heu00670
Organism: Helicobacter pylori Puno135 (Prokaryotes > Bacteria > Campylobacterota > Helicobacter)
Genes are placed on KEGG's reference pathway by orthology. The organism may not use every step.
Class: Metabolism > Metabolism of cofactors and vitamins

C1-unit interconversion, prokaryotes (module M00140, partly present)
(1) Tetrahydrofolate <=> 5,10-Methylenetetrahydrofolate. 5,10-Methylenetetrahydrofolate + Glycine + H2O <=> Tetrahydrofolate + L-Serine (R00945, EC 2.1.2.1). Catalysed by glycine hydroxymethyltransferase: HPPN135_00920.
(2) 5,10-Methylenetetrahydrofolate <=> 5,10-Methenyltetrahydrofolate. 5,10-Methylenetetrahydrofolate + NADP+ <=> 5,10-Methenyltetrahydrofolate + NADPH (R01220, EC 1.5.1.5). Catalysed by methylenetetrahydrofolate dehydrogenase (NADP+) / methenyltetrahydrofolate cyclohydrolase: HPPN135_02845.
(3) 5,10-Methenyltetrahydrofolate <=> 10-Formyltetrahydrofolate. 5,10-Methenyltetrahydrofolate + H2O <=> 10-Formyltetrahydrofolate + H+ (R01655, EC 3.5.4.9). Catalysed by methylenetetrahydrofolate dehydrogenase (NADP+) / methenyltetrahydrofolate cyclohydrolase: HPPN135_02845.
(4) 10-Formyltetrahydrofolate <=> Tetrahydrofolate. Reaction R00943. No gene is listed for this step.

Further reactions
  L-Methionine => S-Adenosyl-L-methionine. Orthophosphate + Diphosphate + S-Adenosyl-L-methionine <=> ATP + L-Methionine + H2O (R00177, EC 2.5.1.6). Catalysed by S-adenosylmethionine synthetase: HPPN135_00995.
  5,10-Methylenetetrahydrofolate <=> Tetrahydrofolate. 5,10-Methylenetetrahydrofolate + dUMP + NADPH + H+ <=> Tetrahydrofolate + dTMP + NADP+ (R06613, EC 2.1.1.148). Catalysed by thymidylate synthase (FAD): thyX (HPPN135_07730).
  10-Formyltetrahydrofolate => Tetrahydrofolate. 10-Formyltetrahydrofolate + H2O <=> Formate + Tetrahydrofolate (R00944, EC 3.5.1.10). Catalysed by formyltetrahydrofolate deformylase: HPPN135_07245.
